One subsystem of KBase model GCF_000817955.1, a genome-scale metabolic model of Geobacter pickeringii: 10 reactions and 12 genes.
The model file names no subsystems; reactions are grouped by the subsystem or pathway that their identifiers have in BiGG, VMH, KEGG or MetaCyc, so a group may be only a fragment of its pathway.

reaction | equation | compartment | EC | gene rule | PMID
ATP:D-ribose 5-phosphotransferase | ATP + D-Ribose <=> ADP + H+ + ribose-5-phosphate | cytosol | 2.7.1.15 | GPICK_RS11105 | -
D-ribose-5-phosphate aldose-ketose-isomerase | ribose-5-phosphate <=> D-Ribulose5-phosphate | cytosol | 5.3.1.6 | GPICK_RS07950 and GPICK_RS08140 | -
D-Ribulose-5-phosphate 3-epimerase | D-Ribulose5-phosphate <=> D-Xylulose5-phosphate | cytosol | 5.1.3.1 | GPICK_RS00335 | -
Sedoheptulose-7-phosphate:D-glyceraldehyde-3-phosphate glycolaldehyde transferase | Glyceraldehyde3-phosphate + Sedoheptulose7-phosphate <=> ribose-5-phosphate + D-Xylulose5-phosphate | cytosol | 2.2.1.1 | GPICK_RS08135 or GPICK_RS02900 or GPICK_RS02895 | -
ATP:D-ribose-5-phosphate diphosphotransferase | ATP + ribose-5-phosphate <=> AMP + H+ + PRPP | cytosol | 2.7.6.1 | GPICK_RS03925 | -
sedoheptulose-7-phosphate:D-glyceraldehyde-3-phosphate glyceronetransferase | Glyceraldehyde3-phosphate + Sedoheptulose7-phosphate <=> D-fructose-6-phosphate + D-Erythrose4-phosphate | cytosol | 2.2.1.2 | GPICK_RS02765 | -
Deoxyribokinase | ADP + H+ + deoxyribose-5-phosphate <=> ATP + Thyminose | cytosol | 2.7.1.15 | GPICK_RS11105 | -
beta-D-Glucose-6-phosphate:NADP+ 1-oxoreductase | NADP + beta-D-Glucose 6-phosphate <=> NADPH + H+ + 6-phospho-D-glucono-1-5-lactone | cytosol | 1.1.1.49 | GPICK_RS08150 | -
6-Phospho-D-glucono-1,5-lactone lactonohydrolase | H2O + 6-phospho-D-glucono-1-5-lactone => H+ + 6-Phospho-D-gluconate | cytosol | 3.1.1.31 | GPICK_RS08155 | -
6-Phospho-D-gluconate:NADP+ 2-oxidoreductase (decarboxylating) | NADP + 6-Phospho-D-gluconate => NADPH + CO2 + D-Ribulose5-phosphate | cytosol | 1.1.1.351, 1.1.1.44 | GPICK_RS08145 | -

Genes: GPICK_RS07950, GPICK_RS08140, GPICK_RS11105, GPICK_RS00335, GPICK_RS08155, GPICK_RS02765, GPICK_RS03925, GPICK_RS08145, GPICK_RS08135, GPICK_RS02900, GPICK_RS02895, GPICK_RS08150

Subsystem: Pentose phosphate pathway